# De Novo Triacylglycerol Biosynthesis TG(i-22:0/a-15:0/i-17:0) (SMP0107903, PW108944)

Organism: Rattus norvegicus
Category: Metabolic

## Description
A triglyceride (TG, triacylglycerol, TAG, or triacylglyceride) is an ester derived from glycerol and three fatty acids. Triglycerides are the main constituents of body fat in humans and other animals, as well as vegetable fat. They are also present in the blood to enable the bidirectional transference of adipose fat and blood glucose from the liver, and are a major component of human skin oils (Wikipedia). De novo biosynthesis of triglycerides is also known as the phosphatidic acid pathway, and it is mainly associated with the liver and adipose tissue. All membrane-localized enzymes are coloured dark green in the image. First, dihydroxyacetone phosphate (or glycerone phosphate) from glycolysis is used by the cytosolic enzyme glycerol-3-phosphate dehydrogenase [NAD(+)] to synthesize sn-glycerol 3-phosphate. Second, the mitochondrial outer membrane enzyme glycerol-3-phosphate acyltransferase esterifies an acyl-group to the sn-1 position of sn-glycerol 3-phosphate to form 1-acyl-sn-glycerol 3-phosphate (lysophosphatidic acid or LPA). The next three steps are localized to the endoplasmic reticulum membrane. The enzyme 1-acyl-sn-glycerol-3-phosphate acyltransferase converts LPA into phosphatidic acid (1,2-diacyl-sn-glycerol 3-phosphate) by esterifying an acyl-group to the sn-2 position of the glycerol backbone. Next, magnesium-dependent phosphatidate phosphatase catalyzes the conversion of phosphatidic acid into diacylglycerol. Last, the enzyme diacylglycerol O-acyltransferase synthesizes triacylglycerol from diacylglycerol and a fatty acyl-CoA.

## Proteins
Glycerol-3-phosphate dehydrogenase [NAD(+)] (Gpd1l, D3ZAP9); Glycerol-3-phosphate acyltransferase 2, mitochondrial (Gpat2, D3ZI76); 1-acylglycerol-3-phosphate O-acyltransferase 1; Lipin 2; Diacylglycerol O-acyltransferase 1 (Dgat1, Q9ERM3)

## Metabolites
Anteisopentadecanoyl-CoA; Coenzyme A; DG(i-22:0/a-15:0/0:0); Dihydroxyacetone phosphate; Glycerol 3-phosphate; Hydrogen Ion; Isodocosanoyl-CoA; Isoheptadecanoyl-CoA; LPA(i-22:0/0:0); NAD; NADH; PA(i-22:0/a-15:0); Phosphate; TG(i-22:0/a-15:0/i-17:0); Water

## Reactions and transport
1. NADH + Dihydroxyacetone phosphate + Hydrogen Ion => NAD + Glycerol 3-phosphate; enzyme: Glycerol-3-phosphate dehydrogenase [NAD(+)], cytoplasmic (Gpd1l)
2. Isodocosanoyl-CoA + Glycerol 3-phosphate => Coenzyme A + LPA(i-22:0/0:0); enzyme: Glycerol-3-phosphate acyltransferase 2, mitochondrial (Gpat2)
3. Transport: LPA(i-22:0/0:0) [Mitochondrial Outer Membrane] => LPA(i-22:0/0:0) [Endoplasmic Reticulum Membrane]
4. Anteisopentadecanoyl-CoA + LPA(i-22:0/0:0) => Coenzyme A + PA(i-22:0/a-15:0); enzyme: 1-acylglycerol-3-phosphate O-acyltransferase 1
5. Water + PA(i-22:0/a-15:0) => DG(i-22:0/a-15:0/0:0) + Phosphate; enzyme: Lipin 2
6. DG(i-22:0/a-15:0/0:0) + Isoheptadecanoyl-CoA => TG(i-22:0/a-15:0/i-17:0) + Coenzyme A; enzyme: Diacylglycerol O-acyltransferase (Dgat1)

## Linked pathways
Glycolysis via Dihydroxyacetone phosphate